Urea cycle in Enterococcus faecium EnGen0376
Subsystem of AGORA2 Enterococcus faecium EnGen0376, a genome-scale metabolic model of Enterococcus faecium EnGen0376, version 2.01. It holds 5 reactions and 9 genes.

reaction | equation | compartment | EC | gene rule | PMID
G5SADs: L-Glutamate 5-Semialdehyde Dehydratase (Spontaneous) | L-Glutamate 5-semialdehyde → 1-Pyrroline-5-carboxylate + Water + proton | cytosol | - | - | -
GLYAMDTRc: Glycine Amidinotransferase, Cytosolic | L-arginine + Glycine ⇌ guanidinoacetic acid + Ornithine | cytosol | 2.1.4.1 | E6A31_RS07135 or I576_RS11955 | -
OCBT: ornithine carbamoyltransferase | Carbamoyl phosphate + Ornithine ⇌ L-citrulline + proton + hydrogenphosphate | cytosol | 2.1.3.3 | 1138938.4.846_21.peg | -
CITRHi: L Citrulline N5 carbamoyldihydrolase | L-citrulline + Water + 2 proton → Carbon dioxide + Ammonium + Ornithine | cytosol | - | WP_002303934.1 or I576_RS11045 or I576_RS10685 or bsh | -
ORNDC: Ornithine Decarboxylase | proton + Ornithine → Carbon dioxide + Putrescine | cytosol | 4.1.1.17 | lysA or I576_RS05080 | -